Nucleotide sugar metabolism in Bacillus cereus VD214
Subsystem of AGORA2 Bacillus cereus VD214, a genome-scale metabolic model of Bacillus cereus VD214, version 2.01. It holds 7 reactions and 13 genes.

1. S-adenosyl-L-methionine:dTDP-3-amino-3,4,6-trideoxy-alpha-D-glucopyranose 3-N,N-dimethyltransferase (ATOGPDMT)
   2 S-Adenosyl-L-methionine + dTDP-3-amino-3,4,6-trideoxy-alpha-D-glucose ⇌ 2 S-Adenosyl-L-homocysteine + dTDP-alpha-D-desosamine + 2 proton  (cytosol)
   Genes: IKI_RS03460 or WP_000428841.1

2. S-adenosyl-L-methionine:dTDP-4-oxo-2,6-dideoxy-L-mannose methyltransferase (ODDOMMT)
   S-Adenosyl-L-methionine + dTDP-4-oxo-2,6-dideoxy-L-mannose ⇌ S-Adenosyl-L-homocysteine + dTDP-3-methyl-4-oxo-2,6-dideoxy-L-glucose + proton  (cytosol)
   Genes: WP_000428841.1 or IKI_RS03460

3. CDP-3,6-dideoxy-D-glucose 2-epimerase (DDOGE)
   CDP-3,6-dideoxy-D-glucose ⇌ CDP-3,6-dideoxy-D-mannose  (cytosol)
   Genes: WP_000140137.1 or IKI_RS23305

4. ADP:glucose-1-phosphate adenylyltransferase (G1PAT)
   ADP + D-Glucose 1-phosphate + proton ⇌ ADP alpha-D-glucoside(2-) + hydrogenphosphate  (cytosol)
   Genes: WP_000213327.1

5. Glucose-1-Phosphate Thymidylyltransferase (G1PTT), EC 2.7.7.24
   dTTP + D-Glucose 1-phosphate + proton → dTDP-glucose(2-) + Diphosphate  (cytosol)
   Genes: IKI_RS03490

6. DTDPglucose 4, 6-Dehydratase (TDPGDH), EC 4.2.1.46
   dTDP-glucose(2-) → dTDP-4-dehydro-6-deoxy-alpha-D-glucose(2-) + Water  (cytosol)
   Genes: IKI_RS10015 or IKI_RS27040 or WP_001024155.1 or WP_000689422.1 or IKI_RS03500

7. ATP:D-ribose-5-phosphate 1-phosphotransferase (R5PPT)
   ATP + alpha-D-Ribose 5-phosphate ⇌ ADP + proton + D-Ribose 1,5-bisphosphate  (cytosol)
   Genes: IKI_RS23985 or WP_000280868.1

Genes: IKI_RS03460, WP_000428841.1, WP_000140137.1, IKI_RS23305, WP_000213327.1, IKI_RS03490, IKI_RS23985, WP_000280868.1, IKI_RS10015, IKI_RS27040, WP_001024155.1, WP_000689422.1, IKI_RS03500